Nicotinate and nicotinamide metabolism in Ruminococcaceae bacterium UBA1821 / [Clostridium] sp. CAG:678 (metagenomic species pangenome msp_0762)
Subsystem of Gut microbiome atlas model msp_0762, a genome-scale metabolic model of Ruminococcaceae bacterium UBA1821 / [Clostridium] sp. CAG:678 (metagenomic species pangenome msp_0762). It holds 17 reactions.
The model file names no subsystems; reactions are grouped by the subsystem or pathway that their identifiers have in BiGG, VMH, KEGG or MetaCyc, so a group may be only a fragment of its pathway.

1. NAD+ phosphohydrolase (rxn00076), EC 3.6.1.22, 3.6.1.9
   H2O + NAD -> AMP + Nicotinamide ribonucleotide  (cytosol)

2. ATP:nicotinamide-nucleotide adenylyltransferase (rxn00105), EC 2.7.7.1, 2.7.7.18
   ATP + Nicotinamide ribonucleotide <-> NAD + PPi  (cytosol)

3. Nicotinamide-D-ribonucleotide amidohydrolase (rxn01669), EC 3.5.1.42
   H2O + Nicotinamide ribonucleotide -> NH3 + Nicotinate ribonucleotide  (cytosol)

4. Nicotinate D-ribonucleotide:pyrophosphate phosphoribosyltransferase (rxn01265), EC 2.4.2.11
   PPi + Nicotinate ribonucleotide <-> H+ + PRPP + Niacin  (cytosol)

5. Nicotinate-nucleotide:pyrophosphate phosphoribosyltransferase (rxn02402), EC 2.4.2.19
   CO2 + PPi + Nicotinate ribonucleotide <-> 2 H+ + PRPP + Quinolinate  (cytosol)

6. Nicotinate D-ribonucleoside:orthophosphate ribosyltransferase (rxn01647), EC 2.4.2.1
   Phosphate + Nicotinate D-ribonucleoside <-> Niacin + Ribose 1-phosphate  (cytosol)

7. N-Ribosylnicotinamide:orthophosphate ribosyltransferase (rxn01646), EC 2.4.2.1
   Phosphate + N-Ribosylnicotinamide <-> Nicotinamide + Ribose 1-phosphate  (cytosol)

8. Nicotinamide amidohydrolase (rxn00938), EC 3.5.1.19
   H2O + Nicotinamide -> NH3 + Niacin  (cytosol)

9. ATP:nicotinamide-nucleotide adenylyltransferase (rxn02155), EC 2.7.7.1, 2.7.7.18
   ATP + Nicotinate ribonucleotide <-> PPi + Deamido-NAD  (cytosol)

10. Deamido-NAD+:L-glutamine amido-ligase (AMP-forming) (rxn00190), EC 6.3.5.1
   H2O + ATP + L-Glutamine + Deamido-NAD -> NAD + PPi + AMP + L-Glutamate  (cytosol)

11. Deamino-NAD+ nucleotidohydrolase (rxn02154), EC 3.6.1.9, 3.6.1.22
   H2O + Deamido-NAD -> AMP + Nicotinate ribonucleotide  (cytosol)

12. Nicotinate D-ribonucleotide phosphohydrolase (rxn02400), EC 3.1.3.5
   H2O + Nicotinate ribonucleotide -> Phosphate + H+ + Nicotinate D-ribonucleoside  (cytosol)

13. Nicotinamide ribonucleotide phosphohydrolase (rxn01670), EC 3.1.3.5
   H2O + Nicotinamide ribonucleotide -> Phosphate + H+ + N-Ribosylnicotinamide  (cytosol)

14. ATP:NAD+ 2'-phosphotransferase (rxn00077), EC 2.7.1.23
   ATP + NAD -> NADP + ADP  (cytosol)

15. L-aspartate oxidase (rxn00338), EC 1.4.3.16
   O2 + L-Aspartate -> H2O2 + H+ + Iminoaspartate  (cytosol)

16. quinolinate synthase (rxn02988), EC 2.5.1.72
   Glycerone-phosphate + Iminoaspartate -> 2 H2O + Phosphate + H+ + Quinolinate  (cytosol)

17. 2,3-Dimethylmalate hydro-lyase (rxn02202), EC 4.2.1.85
   2,3-Dimethylmalate <-> H2O + Dimethylmaleic acid  (cytosol)